Tryptophan metabolism - Pseudomonas protegens Cab57
KEGG pathway ppro00380
Organism: Pseudomonas protegens Cab57 (Prokaryotes > Bacteria > other Gammaproteobacteria > Pseudomonas)
The steps and any description are KEGG's general ones. This genome's genes are matched to them by orthology.
Class: Metabolism > Amino acid metabolism

## Reactions
- L-Tryptophan => L-Formylkynurenine. L-Tryptophan + Oxygen <=> L-Formylkynurenine (R00678, EC 1.13.11.11). Catalysed by tryptophan 2,3-dioxygenase: PPC_0766.
- L-Formylkynurenine => L-Kynurenine. L-Formylkynurenine + H2O <=> Formate + L-Kynurenine (R01959, EC 3.5.1.9). Catalysed by arylformamidase: kynB (PPC_0765).
- 3-Hydroxy-L-kynurenine => 3-Hydroxyanthranilate. 3-Hydroxy-L-kynurenine + H2O <=> 3-Hydroxyanthranilate + L-Alanine (R02668, EC 3.7.1.3). Catalysed by kynureninase: PPC_0775.
- 3-Hydroxyanthranilate => Cinnavalininate. 2 3-Hydroxyanthranilate + 4 Oxygen <=> Cinnavalininate + 2 Superoxide + 2 Hydrogen peroxide + 2 H+ (R02670, EC 1.11.1.21, 1.11.1.6). Catalysed by catalase: katE (PPC_0078), PPC_4045, katB (PPC_5333), katA (PPC_5509); catalase-peroxidase: PPC_2733.
- Indole-3-acetaldehyde => Indole-3-acetate. Indole-3-acetaldehyde + NAD+ + H2O <=> Indole-3-acetate + NADH + H+ (R02678, EC 1.2.1.3). Catalysed by aldehyde dehydrogenase (NAD+): PPC_0846, xylC (PPC_3618), PPC_3788.
- (Indol-3-yl)acetamide => Indole-3-acetate. (Indol-3-yl)acetamide + H2O <=> Indole-3-acetate + Ammonia (R03096, EC 3.5.1.4). Catalysed by amidase: PPC_1400, PPC_2822, PPC_3822, PPC_5160.
- 3-Indoleacetonitrile => Indole-3-acetate. 3-Indoleacetonitrile + 2 H2O <=> Indole-3-acetate + Ammonia (R03093, EC 3.5.5.1). Catalysed by nitrilase: PPC_2941, PPC_3555.
- L-Formylkynurenine => Formylanthranilate. L-Formylkynurenine + H2O <=> Formylanthranilate + L-Alanine (R03936, EC 3.7.1.3). Catalysed by kynureninase: PPC_0775.
- Formylanthranilate => Anthranilate. Formylanthranilate + H2O <=> Formate + Anthranilate (R00988, EC 3.5.1.9). Catalysed by arylformamidase: kynB.
- L-Kynurenine => Anthranilate. L-Kynurenine + H2O <=> Anthranilate + L-Alanine (R00987, EC 3.7.1.3). Catalysed by kynureninase: PPC_0775.
- 3-Hydroxykynurenamine => 4,8-Dihydroxyquinoline. 3-Hydroxykynurenamine + Oxygen <=> 4,8-Dihydroxyquinoline + Ammonia + Hydrogen peroxide (R04907, EC 1.4.3.4). Catalysed by monoamine oxidase: PPC_1438.
- 2-Oxoadipate => Glutaryl-CoA. 2-Oxoadipate + CoA + NAD+ <=> Glutaryl-CoA + CO2 + NADH + H+ (R01933, EC 1.2.1.-). Catalysed by dihydrolipoyl dehydrogenase: lpdA_2 (PPC_0281), lpdA_1 (PPC_1774), PPC_2575; 2-oxoglutarate dehydrogenase E2 component (dihydrolipoamide succinyltransferase): PPC_1773.
- Glutaryl-CoA => Crotonoyl-CoA. Glutaryl-CoA + Electron-transferring flavoprotein <=> Crotonoyl-CoA + Reduced electron-transferring flavoprotein + CO2 (R02488, EC 1.3.8.6). Catalysed by glutaryl-CoA dehydrogenase: gcdH (PPC_0123).
- Crotonoyl-CoA => (S)-3-Hydroxybutanoyl-CoA. (S)-3-Hydroxybutanoyl-CoA <=> Crotonoyl-CoA + H2O (R03026, EC 4.2.1.17). Catalysed by enoyl-CoA hydratase: PPC_3092; 3-hydroxyacyl-CoA dehydrogenase / enoyl-CoA hydratase / 3-hydroxybutyryl-CoA epimerase: PPC_1884; 3-hydroxyacyl-CoA dehydrogenase / enoyl-CoA hydratase / 3-hydroxybutyryl-CoA epimerase / enoyl-CoA isomerase: fadB (PPC_2011).
- (S)-3-Hydroxybutanoyl-CoA => Acetoacetyl-CoA. (S)-3-Hydroxybutanoyl-CoA + NAD+ <=> Acetoacetyl-CoA + NADH + H+ (R01975, EC 1.1.1.35). Catalysed by 3-hydroxyacyl-CoA dehydrogenase / enoyl-CoA hydratase / 3-hydroxybutyryl-CoA epimerase: PPC_1884; 3-hydroxyacyl-CoA dehydrogenase / enoyl-CoA hydratase / 3-hydroxybutyryl-CoA epimerase / enoyl-CoA isomerase: fadB.
- Acetoacetyl-CoA => Acetyl-CoA. 2 Acetyl-CoA <=> CoA + Acetoacetyl-CoA (R00238, EC 2.3.1.9). Catalysed by acetyl-CoA C-acetyltransferase: PPC_0721, PPC_1531, PPC_1883, PPC_2364, PPC_2973, PPC_3094, PPC_3625, PPC_3784, PPC_5260.
- 5-Hydroxy-N-formylkynurenine => 5-Hydroxykynurenine. 5-Hydroxy-N-formylkynurenine + H2O <=> 5-Hydroxykynurenine + Formate (R04911, EC 3.5.1.9). Catalysed by arylformamidase: kynB.
- 5-Hydroxykynurenamine => 4,6-Dihydroxyquinoline. 5-Hydroxykynurenamine + H2O + Oxygen <=> 4,6-Dihydroxyquinoline + Ammonia + Hydrogen peroxide + H2O (R04908, EC 1.4.3.4). Catalysed by monoamine oxidase: PPC_1438.
- Serotonin => 5-Hydroxyindoleacetaldehyde. Serotonin + H2O + Oxygen <=> 5-Hydroxyindoleacetaldehyde + Ammonia + Hydrogen peroxide (R02908, EC 1.4.3.4). Catalysed by monoamine oxidase: PPC_1438.
- 5-Hydroxyindoleacetaldehyde => 5-Hydroxyindoleacetate. 5-Hydroxyindoleacetaldehyde + NAD+ + H2O <=> 5-Hydroxyindoleacetate + H+ + NADH (R04903, EC 1.2.1.3). Catalysed by aldehyde dehydrogenase (NAD+): PPC_0846, xylC, PPC_3788.
- Tryptamine => Indole-3-acetaldehyde. Tryptamine + H2O + Oxygen <=> Indole-3-acetaldehyde + Ammonia + Hydrogen peroxide (R02173, EC 1.4.3.4). Catalysed by monoamine oxidase: PPC_1438.
